One subsystem of EbieneusiH348 (maureencarey/paradigm), a genome-scale metabolic model of an organism or community that the file does not name: 15 reactions and 17 genes.
The model file names no subsystems; reactions are grouped by the subsystem or pathway that their identifiers have in BiGG, VMH, KEGG or MetaCyc, so a group may be only a fragment of its pathway.

reaction | equation | compartment | EC | gene rule | PMID
Acetate-CoA ligase (ADP-forming) | ATP + CoA + Propionate (n-C3:0) -> ADP + Phosphate + Propanoyl-CoA | cytosol | 6.2.1.13 | EBI_26649-t26_1-p1 | -
L-fucose isomerase | D Arabinose -> D-Ribulose | cytosol | 5.3.1.3 | EBI_26134-t26_1-p1 | -
Deoxyribose-phosphate aldolase | 2-Deoxy-D-ribose 5-phosphate -> Acetaldehyde + Glyceraldehyde 3-phosphate | cytosol | 4.1.2.4 | EBI_27130-t26_1-p1 | -
Glycerol-3-phosphate dehydrogenase (NADP) | Glycerol 3-phosphate + NADP+ -> Dihydroxyacetone phosphate + H+ + NADPH | cytosol | 1.1.1.94 | EBI_23639-t26_1-p1 or EBI_24094-t26_1-p1 or EBI_24548-t26_1-p1 or EBI_26569-t26_1-p1 or EBI_26788-t26_1-p1 | -
Chitobiose-6-phosphate hydrolase | Chitobiose-6-phosphate + H2O -> N-Acetyl-D-glucosamine 6-phosphate + N-Acetyl-D-glucosamine | cytosol | - | EBI_23975-t26_1-p1 | -
N-acetylglucosamine-6-phosphate deacetylase | N-Acetyl-D-glucosamine 6-phosphate + H2O -> Acetate + D-Glucosamine 6-phosphate | cytosol | 3.5.1.25 | - | -
Glucosamine-6-phosphate deaminase | D-Glucosamine 6-phosphate + H2O -> D-Fructose 6-phosphate + Ammonium | cytosol | 3.5.99.6 | - | -
UDPglucose 4-epimerase | UDPglucose -> UDPgalactose | cytosol | 5.1.3.2 | EBI_23617-t26_1-p1 or EBI_23618-t26_1-p1 | -
3,5-cyclic-nucleotide phosphodiesterase | Cyclic diguanosine monophosphate + H2O -> 5-Phosphoguanylyl(3->5)guanosine + H+ | cytosol | - | EBI_24268-t26_1-p1 | -
DGC3D | 2-Deoxy-D-gluconate + NAD+ -> 3-Dehydro-2-deoxy-D-gluconate + H+ + NADH | cytosol | 1.1.1.125 | EBI_25212-t26_1-p1 | -
Phosphoglucomutase | D-Glucose 1-phosphate -> D-Glucose 6-phosphate | cytosol | 5.4.2.8, 5.4.2.2, 5.4.2.5 | EBI_21809-t26_1-p1 | -
Phosphomannomutase | D-Mannose 1-phosphate -> D-Mannose 6-phosphate | cytosol | 5.4.2.8 | EBI_21809-t26_1-p1 or EBI_22536-t26_1-p1 or EBI_24671-t26_1-p1 | -
Mannose-6-phosphate isomerase | D-Mannose 6-phosphate -> D-Fructose 6-phosphate | cytosol | 5.3.1.8 | EBI_24671-t26_1-p1 | -
Xylulokinase | ATP + D-Xylulose -> ADP + H+ + D-Xylulose 5-phosphate | cytosol | 2.7.1.17 | EBI_25213-t26_1-p1 | -
Glycerol-3-phosphatase | Glycerol 3-phosphate + H2O -> Glycerol + Phosphate | cytosol | 3.1.3.21 | - | -

Subsystem: Alternate Carbon Metabolism